ubiquinol-9 biosynthesis (prokaryotic) in an organism or community that the file does not name
Subsystem of Bacteria_sp_5 (MetabioinfomicsLab/Sanguineti_2025_code), a genome-scale metabolic model of an organism or community that the file does not name. It holds 4 reactions and 1 gene.

1. S-adenosyl-L-methionine:2-nonaprenyl-3-methyl-5-hydroxy-6-methoxy-1,4-benzoquinone 3-O-methyltransferase, EC 2.1.1.64
   S-Adenosyl-L-methionine + 3-Demethylubiquinone-9 <-> S-Adenosyl-homocysteine + Ubiquinone-9  (cytosol)
   Genes: mca_mca_bin_89263_contig_1152_1674_550

2. 5-demethylubiquinone-8 methyltransferase, EC 2.1.1.64
   S-Adenosyl-L-methionine + 2-Octaprenyl-3-methyl-5-hydroxy-6-methoxy-1,4-benzoquinol <-> H+ + S-Adenosyl-homocysteine + Ubiquinol-8  (cytosol)
   Genes: mca_mca_bin_89263_contig_1152_1674_550

3. 3-demethylubiquinone-9 3-o-methyltransferase, EC 2.1.1.64
   S-Adenosyl-L-methionine + 2-Octaprenyl-3-methyl-5-hydroxy-6-methoxy-1,4-benzoquinone <-> H+ + S-Adenosyl-homocysteine + Ubiquinone-8  (cytosol)
   Genes: mca_mca_bin_89263_contig_1152_1674_550

4. R08781, EC 2.1.1.64
   S-Adenosyl-L-methionine + 2-Polyprenyl-3-methyl-5-hydroxy-6-methoxy-1,4-benzoquinone <-> H+ + S-Adenosyl-homocysteine + Q  (cytosol)
   Genes: mca_mca_bin_89263_contig_1152_1674_550